akk_GCF_023516715.1 (Zhangjyfree/fast-mic-manuscript): BIFIDOSHUNT2
Organism: an organism or community that the file does not name
32 reactions and 9 genes.

1. 2-phospho-D-glycerate hydro-lyase (phosphoenolpyruvate-forming), EC 4.2.1.11
   2-Phospho-D-glycerate ⇌ H2O + Phosphoenolpyruvate  (cytosol)
   Genes: NZ_JAMGSI010000002_1_110 or NZ_JAMGSI010000002_1_440

2. ATP:pyruvate 2-O-phosphotransferase, EC 2.7.1.40
   H+ + ADP + Phosphoenolpyruvate → Pyruvate + ATP  (cytosol)
   Genes: NZ_JAMGSI010000002_1_963

3. GTP:pyruvate 2-O-phosphotransferase, EC 2.7.1.40
   H+ + Phosphoenolpyruvate + GDP → Pyruvate + GTP  (cytosol)
   Genes: NZ_JAMGSI010000002_1_963

4. CTP:pyruvate 2-O-phosphotransferase, EC 2.7.1.40
   H+ + Phosphoenolpyruvate + CDP → Pyruvate + CTP  (cytosol)
   Genes: NZ_JAMGSI010000002_1_963

5. UTP:pyruvate 2-O-phosphotransferase, EC 2.7.1.40
   H+ + UDP + Phosphoenolpyruvate → Pyruvate + UTP  (cytosol)
   Genes: NZ_JAMGSI010000002_1_963

6. ITP:pyruvate 2-O-phosphotransferase, EC 2.7.1.40
   H+ + Phosphoenolpyruvate + IDP → Pyruvate + ITP  (cytosol)
   Genes: NZ_JAMGSI010000002_1_963

7. dATP:pyruvate 2-O-phosphotransferase, EC 2.7.1.40
   H+ + Phosphoenolpyruvate + dADP → Pyruvate + dATP  (cytosol)
   Genes: NZ_JAMGSI010000002_1_963

8. dGTP:pyruvate 2-O-phosphotransferase, EC 2.7.1.40
   H+ + Phosphoenolpyruvate + dGDP → Pyruvate + dGTP  (cytosol)
   Genes: NZ_JAMGSI010000002_1_963

9. NTP:pyruvate O2-phosphotransferase, EC 2.7.1.40
   H+ + Phosphoenolpyruvate + NDP → Pyruvate + NTP  (cytosol)
   Genes: NZ_JAMGSI010000002_1_963

10. D-glucose-6-phosphate aldose-ketose-isomerase, EC 5.3.1.9
   D-glucose-6-phosphate ⇌ D-fructose-6-phosphate  (cytosol)
   Genes: NZ_JAMGSI010000001_1_848

11. D-Fructose 6-phosphate:D-glyceraldehyde-3-phosphate glycolaldehyde transferase, EC 2.2.1.1
   D-fructose-6-phosphate + Glyceraldehyde3-phosphate ⇌ D-Xylulose5-phosphate + D-Erythrose4-phosphate  (cytosol)
   Genes: NZ_JAMGSI010000002_1_847

12. D-Ribulose-5-phosphate 3-epimerase, EC 5.1.3.1
   D-Ribulose5-phosphate ⇌ D-Xylulose5-phosphate  (cytosol)

13. Sedoheptulose-7-phosphate:D-glyceraldehyde-3-phosphate glycolaldehyde transferase, EC 2.2.1.1
   Glyceraldehyde3-phosphate + Sedoheptulose7-phosphate ⇌ ribose-5-phosphate + D-Xylulose5-phosphate  (cytosol)
   Genes: NZ_JAMGSI010000002_1_847

14. D-ribose-5-phosphate aldose-ketose-isomerase, EC 5.3.1.6
   ribose-5-phosphate ⇌ D-Ribulose5-phosphate  (cytosol)

15. D-ribose-5-phosphate aldose-ketose-isomerase, EC 5.3.1.6
   alpha-D-Ribose 5-phosphate ⇌ D-Ribulose5-phosphate  (cytosol)

16. sedoheptulose-7-phosphate:D-glyceraldehyde-3-phosphate glycolaldehydetransferase, EC 2.2.1.1
   ribose-5-phosphate + Aminofructose 6-phosphate ⇌ Sedoheptulose7-phosphate + Iminoerythrose 4-phosphate  (cytosol)
   Genes: NZ_JAMGSI010000002_1_847

17. D-Sedoheptulose-7-phosphate:thiamin diphosphate glycolaldehydetransferase, EC 2.2.1.1
   TPP + Sedoheptulose7-phosphate ⇌ ribose-5-phosphate + 2-(1,2-Dihydroxyethyl)-TPP  (cytosol)
   Genes: NZ_JAMGSI010000002_1_847

18. D-xylulose-5-phosphate:thiamin diphosphate glycolaldehydetransferase, EC 2.2.1.1
   TPP + D-Xylulose5-phosphate ⇌ Glyceraldehyde3-phosphate + 2-(1,2-Dihydroxyethyl)-TPP  (cytosol)
   Genes: NZ_JAMGSI010000002_1_847

19. D-Glyceraldehyde-3-phosphate:NAD+ oxidoreductase(phosphorylating), EC 1.2.1.12
   Phosphate + NAD + Glyceraldehyde3-phosphate ⇌ H+ + NADH + 1,3-Bisphospho-D-glycerate  (cytosol)
   Genes: NZ_JAMGSI010000001_1_120

20. ATP:3-phospho-D-glycerate 1-phosphotransferase, EC 2.7.2.3
   ATP + 3-Phosphoglycerate ⇌ ADP + 1,3-Bisphospho-D-glycerate  (cytosol)
   Genes: NZ_JAMGSI010000001_1_121

21. 3-phospho-D-glycerate 1,2-phosphomutase, EC 5.4.2.11
   H+ + 1,3-Bisphospho-D-glycerate → DPG  (cytosol)
   Genes: NZ_JAMGSI010000002_1_530

22. 2,3-bisphospho-D-glycerate 2-phosphohydrolase, EC 5.4.2.11
   H2O + DPG → Phosphate + 2 H+ + 3-Phosphoglycerate  (cytosol)
   Genes: NZ_JAMGSI010000002_1_530

23. 2-Phospho-D-glycerate 2,3-phosphomutase, EC 5.4.2.12
   2-Phospho-D-glycerate ⇌ 3-Phosphoglycerate  (cytosol)
   Genes: NZ_JAMGSI010000002_1_530 or NZ_JAMGSI010000003_1_108

24. Sedoheptulose-7-phosphate:D-glyceraldehyde-3-phosphate glycolaldehyde transferase, EC 2.2.1.1
   Glyceraldehyde3-phosphate + Sedoheptulose7-phosphate ⇌ D-Xylulose5-phosphate + alpha-D-Ribose 5-phosphate  (cytosol)
   Genes: NZ_JAMGSI010000002_1_847

25. beta-D-Fructose 6-phosphate:D-glyceraldehyde-3-phosphate glycolaldehyde transferase, EC 2.2.1.1
   Glyceraldehyde3-phosphate + 6-O-phosphonato-beta-D-fructofuranose ⇌ D-Xylulose5-phosphate + D-Erythrose4-phosphate  (cytosol)
   Genes: NZ_JAMGSI010000002_1_847

26. sedoheptulose-7-phosphate:D-glyceraldehyde-3-phosphate glycolaldehydetransferase, EC 2.2.1.1
   Aminofructose 6-phosphate + alpha-D-Ribose 5-phosphate ⇌ Sedoheptulose7-phosphate + Iminoerythrose 4-phosphate  (cytosol)
   Genes: NZ_JAMGSI010000002_1_847

27. D-Sedoheptulose-7-phosphate:thiamin diphosphate glycolaldehydetransferase, EC 2.2.1.1
   TPP + Sedoheptulose7-phosphate ⇌ 2-(1,2-Dihydroxyethyl)-TPP + alpha-D-Ribose 5-phosphate  (cytosol)
   Genes: NZ_JAMGSI010000002_1_847

28. beta-D-Glucose 6-phosphate ketol-isomerase, EC 5.3.1.9
   beta-D-Glucose 6-phosphate ⇌ D-fructose-6-phosphate  (cytosol)
   Genes: NZ_JAMGSI010000001_1_848

29. alpha-D-Glucose 6-phosphate ketol-isomerase, EC 5.3.1.9
   D-glucose-6-phosphate ⇌ beta-D-Glucose 6-phosphate  (cytosol)
   Genes: NZ_JAMGSI010000001_1_848

30. 3-Phospho-D-erythronate hydro-lyase, EC 4.2.1.11
   3-Phospho-D-erythronate ⇌ H2O + Phosphoenol-4-deoxy-3-tetrulosonate  (cytosol)
   Genes: NZ_JAMGSI010000002_1_110 or NZ_JAMGSI010000002_1_440

31. alpha-D-Glucose 6-phosphate ketol-isomerase, EC 5.3.1.9
   6-O-phosphonato-alpha-D-glucopyranose ⇌ 6-O-phosphonato-beta-D-fructofuranose  (cytosol)
   Genes: NZ_JAMGSI010000001_1_848

32. Ribulose Phosphate 3 Epimerase, EC 5.1.3.1
   L-ribulose-5-phosphate ⇌ L-Xylulose 5-phosphate  (cytosol)

Genes: NZ_JAMGSI010000002_1_963, NZ_JAMGSI010000002_1_110, NZ_JAMGSI010000002_1_440, NZ_JAMGSI010000001_1_848, NZ_JAMGSI010000001_1_120, NZ_JAMGSI010000002_1_847, NZ_JAMGSI010000001_1_121, NZ_JAMGSI010000002_1_530, NZ_JAMGSI010000003_1_108